Glutamate metabolism in Staphylococcus aureus M0375
Subsystem of AGORA2 Staphylococcus aureus M0375, a genome-scale metabolic model of Staphylococcus aureus M0375, version 2.01. It holds 7 reactions and 8 genes.

1. 1-pyrroline-5-carboxylate dehydrogenase (P5CD), EC 1.5.1.12
   1-Pyrroline-5-carboxylate + 2 H2O + NAD+ -> L-glutamate + H+ + NADH  (cytosol)
   Genes: UI5_RS06045
   MetaNetX MNXR69619

2. Glutamine Synthetase (GLNS), EC 6.3.1.2
   ATP + L-glutamate + Ammonium -> ADP + L-glutamine + H+ + phosphate  (cytosol)
   Genes: 1158528.3.1809_18.peg
   Rhea 16172; KEGG R00253; MetaNetX MNXR100024

3. L-Glutamate:NADP+ oxidoreductase (transaminating) (GLUOX), EC 1.4.1.13
   2 L-glutamate + NADP+ <-> 2-Oxoglutarate + L-glutamine + H+ + NADPH  (cytosol)
   Genes: UI5_RS08935 and UI5_RS08940
   MetaNetX MNXR31609

4. D-alanine transaminase (ALATA_D), EC 2.6.1.21
   2-Oxoglutarate + D-alanine <-> D-Glutamate + Pyruvate  (cytosol)
   Genes: UI5_RS16660
   MetaNetX MNXR629

5. glutamate racemase (GLUR), EC 5.1.1.3
   D-Glutamate <-> L-glutamate  (cytosol)
   Genes: 1158528.3.1644.peg
   MetaNetX MNXR31606

6. glutamate synthase (NADH2) (GLUSx), EC 1.4.1.13
   2-Oxoglutarate + L-glutamine + H+ + NADH -> 2 L-glutamate + NAD+  (cytosol)
   Genes: 1158528.3.974_1.peg or 1158528.3.975_2.peg
   MetaNetX MNXR31608

7. 1-pyrroline-5-carboxylate dehydrogenase (PUTA3), EC 1.5.1.12
   L-Glutamate 5-semialdehyde + H2O + NAD+ -> L-glutamate + 2 H+ + NADH  (cytosol)
   Genes: UI5_RS06045
   MetaNetX MNXR32297